1653434.9 (emmamglass/ProbioticsAndWomensHealth): Reactions with no subsystem
Organism: Sellimonas intestinalis
85 reactions and 133 genes.
Gene identifiers with a prefix, such as nio:NITINOP_1277, appear to be sequence matches in KEGG and can belong to other species.

- Adenylylselenate + ATP <=> 3'-Phosphoadenylylselenate + ADP + H+ in the cytosol. ATP:adenylylsulfate 3'-phosphotransferase (EC 2.7.1.25), encoded by nio:NITINOP_1277 or rpb:RPB_1042 or pcay:FRD00_13355 or bju:BJ6T_83700 or brk:CWS35_01960 or cad:Curi_c25190 or boi:BLM15_06860 or sno:Snov_3279 or ksc:CD178_02331.
- Selenomethionine + H2O + ATP <=> Se-Adenosylselenomethionine + Phosphate + PPi + H+ in the cytosol. Atp:L-Selenomethione S-Adenosyltransferase (EC 2.5.1.6), encoded by ehl:EHLA_0336.
- L-2-Amino-4-(hydroxymethylphosphinyl)butanoate + Acetyl-CoA <=> N-Acetylphinothricin + CoA + H+ in the cytosol. acetyl-CoA:phosphinothricin N-acetyltransferase (EC 2.3.1.183), encoded by pmob:HG718_07830.
- CTP + tRNA with a 3' cytidine <=> tRNA with a 3' CC + PPi + H+ in the cytosol. CTP:tRNA cytidylyltransferase (EC 2.7.7.72), encoded by csci:HDCHBGLK_01292.
- tRNA with a 3' CC + ATP <=> tRNA with a 3' CCA end + PPi + H+ in the cytosol. ATP:tRNA adenylyltransferase (EC 2.7.7.72), encoded by csci:HDCHBGLK_01292.
- dTDPglucose <=> dTDP-galactose in the cytosol. dTDPglucose 4-epimerase (EC 5.1.3.2), encoded by mbry:B1812_17370 or rto:RTO_26890.
- (2Z,6Z,10Z,14Z,18Z,22Z,26Z,30Z,34E,38E)-3,7,11,15,19,23,27,31,35,39,43-undecamethyltetratetraconta-2,6,10,14,18,22,26,30,34,38,42-undecaen-1-yl phosphate + UDP-glucose <=> alpha-D-Glucopyranosyl-diphospho-ditrans,octacis-undecaprenol + UMP in the cytosol. UDP-glucose:ditrans,octacis-undecaprenyl-phosphate glucose phosphotransferase (EC 2.7.8.31), encoded by nim:W01_08590 or bxy:BXY_01710 or hmu:Hmuk_1450 or bic:LMTR13_09660 or agv:OJF2_64560 or xtw:AB672_04655.
- 5 PRPP + H+ + 3 Quinolinate => 13 CO + 3 Nicotinate ribonucleotide + 6 PPi in the cytosol. Nicotinate Nucleotide Pyrophosphate Phosphoribosyltransferase Carboxylating, encoded by rgn:RGna_11865.
- H2O + NAD + UDP-glucose => UDPglucuronate + NADH + 4 H+ in the cytosol. Udp Glucose Nad 6 Oxidoreductase, encoded by bht:DIC78_12890 or blab:EYS05_00955 or fha:CDV26_09035 or efu:HMPREF0351_11959 or rch:RUM_09620.
- N-Acetyl-beta-D-galactosaminyl-(1->4)-beta-D- glucuronosylproteoglycan + UDPglucuronate <=> beta-D-Glucuronosyl-(1->3)-N-acetyl-beta-D-galactosaminyl-(1->4)- beta-D-glucuronosylproteoglycan + UDP in the cytosol. Alpha-D-Glucuronate:N-Acetyl-Beta-D-Galactosaminyl-(1->4)-Beta-D-Glucuronosyl-Proteoglycan 3-Beta-Glucuronosyltransferase (EC 2.4.1.226), encoded by pmu:PM0775 or aym:YM304_30210 or this:HZT40_01845.
- H2S + 3 H2O + NADP <=> Sulfite + NADPH + 5 H+ in the cytosol. Hydrogen Sulfide Nadp Oxidoreductase, encoded by ttm:Tthe_1594 or rpc:RPC_0660.
- H2S2O3 + O-Acetyl-L-serine + trdrd <=> Acetate + H+ + Sulfite + L-Cysteine + trdox in the cytosol. O3-Acetyl-L-serine acetate-lyase (adding hydrogen sulfide) (EC 2.5.1.47, 2.5.1.49), encoded by rgn:RGna_01495 or arf:AR1Y2_0481 or csci:HDCHBGLK_00171 or blab:EYS05_08315.
- 0.5 L-Alanine + 0.25 L-Arginine + 0.5 L-Asparagine + 0.5 L-Aspartate + 0.05 L-Cysteine + 0.25 L-Glutamine + 0.5 L-Glutamate + 0.5 Glycine + 0.05 L-Histidine + 0.5 L-Isoleucine + 0.5 L-Leucine + 0.5 L-Lysine + 0.25 L-Methionine + 0.5 L-Phenylalanine + 0.25 L-Proline + 0.5 L-Serine + 0.5 L-Threonine + 0.05 L-Tryptophan + 0.25 L-Tyrosine + 0.5 L-Valine + H2O + 20 ATP => Protein biosynthesis + 20 ADP + 20 Phosphate in the cytosol. Protein biosynthesis, no gene assigned.
- 0.4 Protein biosynthesis + 0.15 RNA transcription + 0.05 DNA replication + 0.05 Lipid + 0.2 Cofactor Pool + 20 H2O + 20 ATP => Biomass + 20 ADP + 20 Phosphate in the cytosol. Biomass Reaction, no gene assigned.
- N-Acetyl-beta-D-glucosamine + ATP <=> 2-acetamido-2-deoxy-1-O-phosphonato-alpha-D-glucopyranose + ADP + H+ in the cytosol. ATP:N-acetyl-D-glucosamine 1-phosphotransferase (EC 2.7.1.162), encoded by ngg:RG540_CH40680 or mro:MROS_1678.
- N-Acetyl-D-hexosamine + ATP <=> 2-acetamido-2-deoxy-1-O-phosphonato-alpha-D-glucopyranose + ADP + H+ in the cytosol. ATP:N-acetyl-D-hexosamine 1-phosphotransferase (EC 2.7.1.162), encoded by bgx:ESN35_08715 or blo:BL1642.
- N-Acetylmuramoyl-Ala + H2O <=> N-Acetyl-D-muramoate + L-Alanine in the cytosol. N-Acetylmuramoyl-Ala amidohydrolase (EC 3.5.1.28), encoded by rgn:RGna_08755 or scp:HMPREF0833_11374 or bcg:BCG9842_B5603 or csh:Closa_0864 or rgn:RGna_14430 or dor:Desor_1520 or cth:Cthe_0605 or bpro:PMF13cell1_00582 or blr:BRLA_c015770 or lys:LBYS11_15145 or csci:HDCHBGLK_03552 or csci:HDCHBGLK_01037 or soi:I872_06310.
- Adenosine 3-5-bisphosphate + H2O => Phosphate + AMP in the cytosol. 3'(2'),5'-BISPHOSPHATE-NUCLEOTIDASE-RXN (EC 3.1.3.7), encoded by des:DSOUD_2773 or cow:Calow_1638 or csci:HDCHBGLK_03128 or kst:KSMBR1_2007 or dat:HRM2_10850 or col:AM608_01770 or anx:ACH33_06470 or deu:DBW_1276.
- 2 Reducedferredoxin + 2 H+ <=> 2 Oxidizedferredoxin + H2 in the cytosol. (FeFe)-hydrogenase (EC 1.12.7.2, 1.12.99.-), encoded by ere:EUBREC_2390 or dat:HRM2_26580.
- 12 Reduced-ferredoxins + 40 H2O + 40 ATP + N2 <=> 12 Oxidized-ferredoxins + 40 ADP + 40 Phosphate + 2 NH3 + 26 H+ + 3 H2 in the cytosol. rxn41598_c (EC 1.18.6.2), no gene assigned.
- Citrate <=> Isocitrate in the cytosol. Aconitate Hydratase, Glyoxysome (EC 4.2.1.3), encoded by csci:HDCHBGLK_01001.
- Vitamin K + NADH + H+ <=> Reduced Vitamin K + NAD in the cytosol. NADH:(quinone-acceptor) oxidoreductase (EC 1.6.5.2), encoded by kit:CFP65_4607.
- 2 GTP <=> cdiGMP + 2 PPi + 2 H+ in the cytosol. Pled (EC 2.7.7.65), encoded by caby:Cabys_1929 or mvs:MVIS_3109 or dml:Dmul_20160 or cohn:KCTCHS21_47500 or tjr:TherJR_1765 or hya:HY04AAS1_0207 or dug:HH213_00955 or dalk:DSCA_32640 or gca:Galf_0122 or gba:J421_2715 or ark:D6B99_10460 or kst:KSMBR1_1896 or ddf:DEFDS_0225 or hmr:Hipma_0333 or awa:AA650_14330 or rpod:E0E05_07375 or mhor:MSHOH_2111.
- H2O + cdiGMP <=> 5'-Phosphoguanylyl(3'->5')guanosine + H+ in the cytosol. Phosphodiesterase (Misleading) (EC 3.1.4.52), encoded by esc:Entcl_0775.
- D-Glucuronyl-N-acetyl-1,3-beta-D-galactosaminylproteoglycan + UDP-N-acetyl-D-galactosamine <=> N-Acetyl-beta-D-galactosaminyl-1,4-beta-D-glucuronyl-N-acetyl-1,3- beta-D-galactosaminylproteoglycan + UDP in the cytosol. Udp-N-Acetyl-D-Galactosamine:D-Glucuronyl-N-Acetyl-1,3-Beta-D-Galactosaminylproteoglycan Beta-1,4-N-Acetylgalactosaminyltransferase (EC 2.4.1.175), encoded by pmu:PM0775 or aym:YM304_30210 or this:HZT40_01845.
- ATP + D-Fructose <=> ADP + H+ + D-fructose-6-phosphate in the cytosol. Fructokinase (EC 2.7.1.1, 2.7.1.4), encoded by rgn:RGna_13695.
- H2O + Melibiose <=> Galactose + ALPHA-D-GLUCOSE in the cytosol. Melibiose Galactohydrolase (Glc-A), encoded by acac:EYQ97_10470 or rgn:RGna_17200 or rto:RTO_25230 or bbe:BBR47_28160.
- Galactose + D-Glucose => LACT + H2O in the cytosol. B-Galactosidase (EC 3.2.1.108, 3.2.1.23), encoded by grc:GI584_08315 or tth:TT_P0220 or sgo:SGO_1486 or csh:Closa_0062 or lrs:PX52LOC_03356 or mbas:ALGA_0699 or rob:CK5_36690 or pcx:LPB68_09250 or bpro:PMF13cell1_00265 or pib:BBD41_27145.
- Purine + Ribose 1-phosphate => Nebularine + Phosphate in the cytosol. Purine-Nucleoside:Phosphate Ribosyltransferase (EC 2.4.2.1), encoded by blab:EYS05_07315.
- Monocarboxylic acid amide + H2O <=> Carboxylic acid + NH3 in the cytosol. Monocarboxylic acid amide amidohydrolase (EC 3.5.1.4), encoded by vei:Veis_0353 or lagg:B0E33_10030.
- 2-Dehydro-D-galactonate + NADP <=> 2,5-diketo-D-gluconate + NADPH + H+ in the cytosol. 2-dehydro-L-idonate:NADP+ 5-oxidoreductase (EC 1.1.1.274), encoded by rto:RTO_13060 or meb:Abm4_0583 or glu:F0M17_04440.
- 2-amino-2-deoxyisochorismic acid + FMN => 2-Amino-3-[(1-carboxyethenyl)oxy]benzoate + H+ + FMNH2 in the cytosol. (2S)-2-amino-4-deoxychorismate:FMN oxidoreductase (EC 1.3.99.24), encoded by sgb:WQO_33810.
- Dihydrolipoamide + NAD <=> NADH + H+ + Lipoamide in the cytosol. Dihydrolipoamide Dehydrogenase (EC 1.8.1.4), encoded by csci:HDCHBGLK_03303.
- Lipoamide + H+ + 3-Methyl-2-oxobutanoate => S-(2-Methylpropionyl)-dihydrolipoamide + CO2 in the cytosol. 3-Methyl-2-Oxobutanoate:Lipoamide Oxidoreductase(Decarboxylating And Acceptor-2-Methylpropanoylating) (EC 1.2.4.4), encoded by vbl:L21SP4_02476.
- 2-Oxo-3-methylvalerate + H+ + Lipoamide <=> S-(2-Methylbutanoyl)-dihydrolipoamide + CO2 in the cytosol. 2-oxoisovalerate dehydrogenase, putative / 3-methyl-2-oxobutanoate dehydrogenase, putative / branched-chain alpha-keto acid dehydrogenase E1 alpha subunit, putative (EC 1.2.4.4), encoded by vbl:L21SP4_02476.
- 2-Propyn-1-al + H2O + NAD <=> Propynoate + NADH + 2 H+ in the cytosol. 2-Propyn-1-al:NAD+ oxidoreductase (EC 1.2.1.3), encoded by eel:EUBELI_00427 or dov:DSCO28_43750 or dsy:DSY1102.
- [Protein]-L-serine + UDP-N-acetylglucosamine <=> [Protein]-3-O-(N-acetyl-D-glucosaminyl)-L-serine + UDP in the cytosol. UDP-N-acetyl-D-glucosamine:protein-O-beta-N-acetyl-D-glucosaminyl transferase (EC 2.4.1.255), encoded by fam:OYT1_ch0373.
- NAD + 4-(Phosphonooxy)-threonine => NADH + CO2 + 3-Amino-2-oxopropyl phosphate in the cytosol. 4-(phosphonooxy)threonine:NAD oxidoreductase (EC 1.1.1.262), encoded by dte:Dester_0008 or rhj:HZY79_12550.
- cellobiose 6-phoshate + H2O <=> beta-D-Glucose + beta-D-Glucose 6-phosphate in the cytosol. 6-Phospho-Beta-D-Glucosyl-(1->4)-D-Glucose 6-Phosphoglucohydrolase (EC 3.2.1.86), encoded by asb:RATSFB_0852.
- Base Q + tRNA guanine <=> tRNA queuine + Guanine in the cytosol. tRNA-guanine:queuine tRNA-ribosyltransferase (EC 2.4.2.29), encoded by rgn:RGna_01400 or psf:PSE_3210.
- Diphthine + ATP + NH3 <=> Diphthamide + ADP + Phosphate + H+ in the cytosol. Diphthine:ammonia ligase (ADP-forming) (EC 6.3.1.14, 6.3.2.22), encoded by plen:EIM92_05165.
- Selenocystathionine + H2O <=> Selenocysteine + NH3 + 2-Oxobutyrate in the cytosol. Selenocystathionine Lysteine-lyase (deaminating) (EC 4.4.1.1), encoded by tlt:OCC_05686.
- 2-Oxobutyrate + 2-Hydroxyethyl-ThPP <=> TPP + 2-Aceto-2-hydroxybutanoate in the cytosol. (S)-2-Aceto-2-hydroxybutanoate pyruvate-lyase (carboxylating) (EC 2.2.1.6), encoded by csci:HDCHBGLK_03144 or rgn:RGna_05835 or csci:HDCHBGLK_02849 or ciu:G4D55_19665.
- 2-Hydroxyethyl-ThPP + Pyruvate <=> TPP + (2S)-2-hydroxy-2-methyl-3-oxobutanoate in the cytosol. (S)-2-Acetolactate pyruvate-lyase (carboxylating) (EC 2.2.1.6), encoded by csci:HDCHBGLK_03144 or rgn:RGna_05835 or csci:HDCHBGLK_02849 or ciu:G4D55_19665.
- Pyruvate + 2-Hydroxyethyl-ThPP <=> TPP + ALCTT in the cytosol. 2-Acetolactate pyruvate-lyase (carboxylating) (EC 2.2.1.6), encoded by csci:HDCHBGLK_03144 or rgn:RGna_05835 or csci:HDCHBGLK_02849 or ciu:G4D55_19665.
- Starch <=> Dextrin in the cytosol. Alpha-Amylase, Amy3, Putative / 1,4-Alpha-D-Glucan Glucanohydrolase, Putative (EC 3.2.1.1), encoded by badl:BADO_1639.
- H2O + 2 NAD + L-Histidinol <=> 2 NADH + 3 H+ + L-Histidine in the cytosol. Histidinol dehydrogenase (EC 1.1.1.23), encoded by rgn:RGna_03510.
- Cyanoglycoside + H2O <=> Cyanohydrin + D-Glucose in the cytosol. Cyanoglycoside glucohydrolase (EC 3.2.1.21), encoded by now:GBF35_11770.
- UDP-L-arabinofuranose <=> UDP-L-arabinose in the cytosol. Os03g0599800 protein (EC 5.4.99.30), encoded by atm:ANT_29290 or blau:DQQ01_04725.
- tRNA uridine + C15812 + ATP <=> tRNA containing s2U + C15811 + PPi + AMP in the cytosol. [enzyme]-S-sulfanylcysteine:tRNA-uridine sulfurtransferase(ATP-hydrolysing) (EC 2.8.1.4), encoded by rto:RTO_17420 or rxy:Rxyl_1354.
- 5beta-Cholestane-3alpha,7alpha,26-triol + NAD <=> NADH + H+ + 3alpha,7alpha-Dihydroxy-5beta-cholestan-26-al in the cytosol. rxn03282 (EC 1.1.1.1), encoded by bfr:BF1290.
- 3alpha,7alpha-Dihydroxy-5beta-cholestan-26-al + H2O + NAD <=> 3alpha,7alpha-Dihydroxy-5beta-cholestanate + NADH + 2 H+ in the cytosol. 3alpha,7alpha-Dihydroxy-5beta-cholestan-26-al:NAD+ oxidoreductase (EC 1.2.1.3), encoded by eel:EUBELI_00427 or dov:DSCO28_43750 or dsy:DSY1102.
- H2O2 + Methanol => 2 H2O + Formaldehyde in the cytosol. Methanol Hydrogen Peroxide Oxidoreductase (EC 1.11.1.21, 1.11.1.6, 1.11.1.7), encoded by rsa:RSal33209_0845.
- H2O + 1,3-Bisphospho-D-glycerate => Phosphate + H+ + 3-Phosphoglycerate in the cytosol. Acylphosphatase (EC 3.6.1.7), encoded by cso:CLS_11810.
- 1,2-Diacyl-sn-glycerol ditetradecanoyl + UDP-glucose <=> UDP + Monoglucosyl-1,2 dimyristoylglycerol in the cytosol. myristoyl-UDP-glucosyltransferase (monoglucosyl), no gene assigned.
- Monoglucosyl-1,2 dimyristoylglycerol + UDP-glucose <=> Diglucosyl-1,2 dimyristoylglycerol + UDP in the cytosol. myristoyl-UDP-glucosyltransferase (diglucosyl), no gene assigned.
- 0.005 Phosphatidylglycerophosphate ditetradecanoyl + 0.005 Phosphatidylglycerophosphate dihexadecanoyl + 0.005 Phosphatidylglycerol dioctadecanoyl + 0.005 Diglucosyl-1,2 dipalmitoylglycerol + 0.005 Diglucosyl-1,2 dimyristoylglycerol + 0.005 Monoglucosyl-1,2 dipalmitoylglycerol + 0.005 Monoglucosyl-1,2 dimyristoylglycerol => Lipid in the cytosol. Lipid composition, no gene assigned.
- H2O [extracellular] + ATP [cytosol] + 2 K+ [extracellular] + 3 Na+ [extracellular] <=> ADP [cytosol] + Phosphate [cytosol] + H+ [cytosol] + 2 K+ [cytosol] + 3 Na+ [cytosol]. Sodium Pump (EC 3.6.3.9, 7.2.2.l), no gene assigned.
- 3 O2 + 6 H+ + ProtoporphyrinogenIX <=> 6 H2O + Protoporphyrin in the cytosol. Protoporphyrinogen oxidase (EC 1.3.3.4), no gene assigned.
- 0.5 CTP + 0.5 UTP + 2 ATP + 0.5 GTP + H2O => RNA transcription + 2 ADP + 2 Phosphate + PPi in the cytosol. RNA transcription, no gene assigned.
- L-Glutamine + Chorismate => Pyruvate + L-Glutamate + H+ + ABEE in the cytosol. para-aminobenzoate synthetase component II, no gene assigned.
- 0.005 ABEE + 0.005 Na+ + 0.005 Ca2+ + 0.005 K+ + 0.005 BIOT + 0.005 PAN + 0.005 Pyridoxol + 0.005 Folate + 0.005 Nicotinamide + 0.005 Riboflavin + 0.005 Thiamin + 0.005 Co2+ + 0.005 Mn2+ + 0.005 Mg + 0.005 Fe2+ + 0.005 Cl- + 0.005 Acetyl-CoA + 0.0005 CoA + 0.0005 FAD + 0.005 NAD + 0.005 NADH + 0.005 NADP + 0.005 NADPH + 0.005 ATP + 0.005 ADP + 0.5 Phosphate + 0.005 PPi + 0.005 GTP + 0.005 GDP => Cofactor Pool in the cytosol. Cofactor Pool, no gene assigned.
- 3 H2O + 3 NADPH + Selenide <=> 3 NADP + 10 H+ + Selenite in the cytosol. Hydrogen selenide:NADP+ oxidoreductase (EC 1.8.1.2), no gene assigned.
- CDP-1,2-dihexadecanoylglycerol + H2O <=> CMP + H+ + 1,2-dihexadecanoyl-sn-glycerol 3-phosphate in the cytosol. CDP-Diacylglycerol pyrophostatase (n-C16:0) (EC 3.6.1.26), no gene assigned.
- 1,2-dihexadecanoyl-sn-glycerol 3-phosphate + H2O <=> H+ + Palmitate + 2-hexadecanoyl-sn-glycerol 3-phosphate in the cytosol. Phospholipase A1 (phosphatidate, n-C16:0) (periplasm) (EC 3.1.1.32), no gene assigned.
- 2-hexadecanoyl-sn-glycerol 3-phosphate + H2O <=> 2 H+ + Glycerol-3-phosphate + Palmitate in the cytosol. Lysophospholipase L2 (2-acylglycerophosphotidate, n-C16:0) (EC 3.1.1.5), no gene assigned.
- Glycerol-3-phosphate + Myristoyl-ACP <=> 1-tetradecanoyl-sn-glycerol 3-phosphate + ACP in the cytosol. glycerol-3-phosphate acyltransferase (C14:0) (EC 2.3.1.15), no gene assigned.
- 1-tetradecanoyl-sn-glycerol 3-phosphate + H+ + Myristoyl-ACP <=> 1,2-ditetradecanoyl-sn-glycerol 3-phosphate + ACP in the cytosol. 1-tetradecanoyl-sn-glycerol 3-phosphate O-acyltransferase (n-C14:0) (EC 2.3.1.51), no gene assigned.
- ATP + 1,2-Diacyl-sn-glycerol ditetradecanoyl <=> ADP + 1,2-ditetradecanoyl-sn-glycerol 3-phosphate in the cytosol. diacylglycerol kinase (n-C14:0) (EC 2.7.1.107), no gene assigned.
- CDP-1,2-ditetradecanoylglycerol + H2O <=> CMP + H+ + 1,2-ditetradecanoyl-sn-glycerol 3-phosphate in the cytosol. CDP-Diacylglycerol pyrophostatase (n-C14:0) (EC 3.6.1.26), no gene assigned.
- CDP-1,2-dihexadecanoylglycerol + Glycerol-3-phosphate <=> Phosphatidylglycerophosphate dihexadecanoyl + CMP in the cytosol. Phosphatidylglycerol synthase (n-C16:0) (EC 2.7.8.5), no gene assigned.
- CDP-1,2-ditetradecanoylglycerol + Glycerol-3-phosphate <=> CMP + Phosphatidylglycerophosphate ditetradecanoyl in the cytosol. Phosphatidylglycerol synthase (n-C14:0) (EC 2.7.8.5), no gene assigned.
- H2O + 1-octadecanoyl-sn-glycerol 3-phosphate <=> H+ + Glycerol-3-phosphate + ocdca in the cytosol. Lysophospholipase L1 (2-acylglycerophosphotidate, n-C18:0) (periplasm) (EC 3.1.1.5), no gene assigned.
- H2O + 1,2-dioctadecanoyl-sn-glycerol 3-phosphate <=> 1-octadecanoyl-sn-glycerol 3-phosphate + 2 H+ + ocdca in the cytosol. Phospholipase A2 (phosphatidate, n-C18:0) (periplasm) (EC 3.1.1.4), no gene assigned.
- 1,2-Diacyl-sn-glycerol dihexadecanoyl + ATP <=> ADP + 1,2-dihexadecanoyl-sn-glycerol 3-phosphate in the cytosol. diacylglycerol kinase (n-C16:0) (EC 2.7.1.107), no gene assigned.
- L-Serine + Homocysteine <=> H2O + Cystathionine in the cytosol. L-Serine hydro-lyase (adding homocysteine) (EC 4.2.1.22), no gene assigned.
- dATP + 0.5 dCTP + TTP + 0.5 dGTP + 4 ATP + H2O => DNA replication + 4 ADP + 4 Phosphate + PPi in the cytosol. DNA replication, no gene assigned.
- UDP-glucose + 1,2-Diacyl-sn-glycerol dihexadecanoyl <=> UDP + Monoglucosyl-1,2 dipalmitoylglycerol in the cytosol. palmitoyl-UDP-glucosyltransferase (monoglucosyl), no gene assigned.
- Monoglucosyl-1,2 dipalmitoylglycerol + UDP-glucose <=> Diglucosyl-1,2 dipalmitoylglycerol + UDP in the cytosol. palmitoyl-UDP-glucosyltransferase (diglucosyl), no gene assigned.
- Carboxybiotin-carboxyl-carrier protein + Acetyl-CoA <=> Holo-[carboxylase] + Malonyl-CoA in the cytosol. Acetyl-Coa Carboxylase (Biotin-Dependent) (EC 6.4.1.2), encoded by lfr:LC40_0226.
- 16 NADPH + Acetyl-CoA + 23 H+ + 8 Malonyl-CoA => ocdca + 7 H2O + 16 NADP + 9 CoA + 8 CO2 in the cytosol. B-Ketoacyl Synthetase (Octadecanoate), no gene assigned.
- 14 NADPH + Acetyl-CoA + 20 H+ + 7 Malonyl-CoA => 6 H2O + 14 NADP + 8 CoA + 7 CO2 + Palmitate in the cytosol. B-Ketoacyl Synthetase (Palmitate, N-C16:0), no gene assigned.
- ATP + H2CO3 + Holo-[carboxylase] <=> ADP + Phosphate + H+ + Carboxybiotin-carboxyl-carrier protein in the cytosol. biotin carboxylase (EC 6.3.4.14), encoded by csci:HDCHBGLK_00604.
- 2 Phosphatidylglycerol dioctadecanoyl <=> cardiolipin tetraoctadecanoyl + Glycerol in the cytosol. cardiolipin synthase (periplasmic, n-C18:0), no gene assigned.
- cardiolipin tetraoctadecanoyl + H2O <=> 1,2-dioctadecanoyl-sn-glycerol 3-phosphate + Phosphatidylglycerol dioctadecanoyl in the cytosol. cardiolipin hydrolase (periplasm, n-C18:0), no gene assigned.

Genes: nio:NITINOP_1277, rpb:RPB_1042, pcay:FRD00_13355, bju:BJ6T_83700, brk:CWS35_01960, cad:Curi_c25190, boi:BLM15_06860, sno:Snov_3279, ksc:CD178_02331, ehl:EHLA_0336, pmob:HG718_07830, csci:HDCHBGLK_01292, mbry:B1812_17370, rto:RTO_26890, nim:W01_08590, bxy:BXY_01710, hmu:Hmuk_1450, bic:LMTR13_09660, agv:OJF2_64560, xtw:AB672_04655, rgn:RGna_11865, bht:DIC78_12890, blab:EYS05_00955, fha:CDV26_09035, efu:HMPREF0351_11959, rch:RUM_09620, ttm:Tthe_1594, rpc:RPC_0660, ngg:RG540_CH40680, mro:MROS_1678, rgn:RGna_08755, scp:HMPREF0833_11374, bcg:BCG9842_B5603, csh:Closa_0864, rgn:RGna_14430, dor:Desor_1520, cth:Cthe_0605, bpro:PMF13cell1_00582, blr:BRLA_c015770, lys:LBYS11_15145, csci:HDCHBGLK_03552, csci:HDCHBGLK_01037, soi:I872_06310, lfr:LC40_0226, des:DSOUD_2773, cow:Calow_1638, csci:HDCHBGLK_03128, kst:KSMBR1_2007, dat:HRM2_10850, col:AM608_01770, anx:ACH33_06470, deu:DBW_1276, ere:EUBREC_2390, dat:HRM2_26580, csci:HDCHBGLK_01001, kit:CFP65_4607, caby:Cabys_1929, mvs:MVIS_3109, dml:Dmul_20160, cohn:KCTCHS21_47500, tjr:TherJR_1765, hya:HY04AAS1_0207, dug:HH213_00955, dalk:DSCA_32640, gca:Galf_0122, gba:J421_2715, ark:D6B99_10460, kst:KSMBR1_1896, ddf:DEFDS_0225, hmr:Hipma_0333, awa:AA650_14330, rpod:E0E05_07375, mhor:MSHOH_2111, pmu:PM0775, aym:YM304_30210, this:HZT40_01845, grc:GI584_08315, tth:TT_P0220, sgo:SGO_1486, csh:Closa_0062, lrs:PX52LOC_03356, mbas:ALGA_0699, rob:CK5_36690, pcx:LPB68_09250, bpro:PMF13cell1_00265, pib:BBD41_27145, csci:HDCHBGLK_00604, rgn:RGna_13695, acac:EYQ97_10470, rgn:RGna_17200, rto:RTO_25230, bbe:BBR47_28160, blab:EYS05_07315, vei:Veis_0353, lagg:B0E33_10030, rto:RTO_13060, meb:Abm4_0583, glu:F0M17_04440, sgb:WQO_33810, vbl:L21SP4_02476, csci:HDCHBGLK_03303, eel:EUBELI_00427, dov:DSCO28_43750, dsy:DSY1102, fam:OYT1_ch0373, dte:Dester_0008, rhj:HZY79_12550, asb:RATSFB_0852, rgn:RGna_01495, arf:AR1Y2_0481, csci:HDCHBGLK_00171, blab:EYS05_08315, csci:HDCHBGLK_03144, rgn:RGna_05835, csci:HDCHBGLK_02849, ciu:G4D55_19665, bgx:ESN35_08715, blo:BL1642, rgn:RGna_01400, psf:PSE_3210, plen:EIM92_05165, esc:Entcl_0775, tlt:OCC_05686, badl:BADO_1639, rgn:RGna_03510, now:GBF35_11770, atm:ANT_29290, blau:DQQ01_04725, rto:RTO_17420, rxy:Rxyl_1354, bfr:BF1290, rsa:RSal33209_0845, cso:CLS_11810